One subsystem of AGORA 1.03 Prevotella shahii JCM 12083, a genome-scale metabolic model of Prevotella shahii JCM 12083: 11 reactions and 12 genes.

1. adenylsuccinate lyase, EC 4.3.2.2
   N6-(1,2-Dicarboxyethyl)-AMP <=> AMP + Fumarate  (cytosol)
   Genes: g.242275.CDS.1 or g.242275.CDS.1

2. adenylosuccinate lyase, EC 4.3.2.2
   (S)-2-[5-Amino-1-(5-phospho-D-ribosyl)imidazole-4-carboxamido]succinate <=> 5-Amino-1-(5-Phospho-D-ribosyl)imidazole-4-carboxamide + Fumarate  (cytosol)
   Genes: g.242275.CDS.1 or g.242275.CDS.1

3. Phosphoribosylaminoimidazolecarboxamide Formyltransferase, EC 2.1.2.3
   10-Formyltetrahydrofolate + 5-Amino-1-(5-Phospho-D-ribosyl)imidazole-4-carboxamide <=> 5-Formamido-1-(5-phospho-D-ribosyl)imidazole-4-carboxamide + 5,6,7,8-Tetrahydrofolate  (cytosol)
   Genes: (g.242275.CDS.1394 or g.242275.CDS.1258) and (g.242275.CDS.1394 or g.242275.CDS.1258)

4. IMP Cyclohydrolase, EC 2.1.2.3, 3.5.4.10
   H2O + IMP <=> 5-Formamido-1-(5-phospho-D-ribosyl)imidazole-4-carboxamide  (cytosol)
   Genes: (g.242275.CDS.1258 or g.242275.CDS.1394) and (g.242275.CDS.1394 or g.242275.CDS.1258)

5. Glutamine Phosphoribosyldiphosphate Amidotransferase, EC 2.4.2.14
   L-glutamine + H2O + 5-Phospho-alpha-D-ribose 1-diphosphate => L-glutamate(1-) + Diphosphate + 5-Phospho-beta-D-ribosylamine  (cytosol)
   Genes: g.242275.CDS.1761

6. phosphoribosylglycinamide synthetase
   ATP + Glycine + 5-Phospho-beta-D-ribosylamine => ADP + N1-(5-Phospho-D-ribosyl)glycinamide + H+ + phosphate  (cytosol)
   Genes: g.242275.CDS.3488

7. phosphoribosylglycinamide formyltransferase, irreversible
   10-Formyltetrahydrofolate + N1-(5-Phospho-D-ribosyl)glycinamide => N2-Formyl-N1-(5-phospho-D-ribosyl)glycinamide + H+ + 5,6,7,8-Tetrahydrofolate  (cytosol)
   Genes: g.242275.CDS.469 or g.242275.CDS.469

8. Phosphoribosylformylglycinamidine Synthase, EC 6.3.5.3
   ATP + N2-Formyl-N1-(5-phospho-D-ribosyl)glycinamide + L-glutamine + H2O => ADP + 2-(Formamido)-N1-(5-phospho-D-ribosyl)acetamidine + L-glutamate(1-) + H+ + phosphate  (cytosol)
   Genes: (g.242275.CDS.3063 or g.242275.CDS.3423 or g.242275.CDS.3258) and unknown gene and (g.242275.CDS.3258 or g.242275.CDS.3063 or g.242275.CDS.3423)

9. phosphoribosylaminoimidazole synthase, EC 6.3.3.1
   ATP + 2-(Formamido)-N1-(5-phospho-D-ribosyl)acetamidine => ADP + 5-amino-1-(5-phospho-D-ribosyl)imidazole + 2 H+ + phosphate  (cytosol)
   Genes: g.242275.CDS.2213 or g.242275.CDS.2213

10. Phosphoribosylaminoimidazole carboxylase
   5-amino-1-(5-phospho-D-ribosyl)imidazole + ATP + Bicarbonate => 5-amino-1-(5-phospho-D-ribosyl)imidazole-4-carboxylate + ADP + H+ + phosphate  (cytosol)
   Genes: g.242275.CDS.1543 and unknown gene

11. phosphoribosylaminoimidazolesuccinocarboxamide synthase, EC 6.3.2.6
   5-amino-1-(5-phospho-D-ribosyl)imidazole-4-carboxylate + L-aspartate(1-) + ATP => (S)-2-[5-Amino-1-(5-phospho-D-ribosyl)imidazole-4-carboxamido]succinate + ADP + H+ + phosphate  (cytosol)
   Genes: g.242275.CDS.2558 or g.242275.CDS.2213

Genes: g.242275.CDS.1, g.242275.CDS.1394, g.242275.CDS.1258, g.242275.CDS.1543, g.242275.CDS.469, g.242275.CDS.1761, g.242275.CDS.3488, g.242275.CDS.2213, g.242275.CDS.2558, g.242275.CDS.3063, g.242275.CDS.3423, g.242275.CDS.3258

Subsystem: Purine synthesis